Histidine metabolism in Anaerostipes hadrus BPB5
Subsystem of EMBL GEMs Anaerostipes hadrus BPB5, a genome-scale metabolic model of Anaerostipes hadrus BPB5. It holds 11 reactions and 11 genes.
The model file names no subsystems; reactions are grouped by the subsystem or pathway that their identifiers have in BiGG, VMH, KEGG or MetaCyc, so a group may be only a fragment of its pathway.

1. Allantoate amidinohydrolase  reversible (ALLTAHr), EC 3.5.3.4
   Allantoate + H2O ⇌ (-)-Ureidoglycolate + Urea  (cytosol)
   Genes: WP_077325950.1

2. Phosphoribosylpyrophosphate synthetase (PRPPS), EC 2.7.6.1
   ATP + Alpha-D-Ribose 5-phosphate ⇌ AMP + H+ + 5-Phospho-alpha-D-ribose 1-diphosphate  (cytosol)
   Genes: RBI15_RS00245 [WP_008392237_1]

3. ATP phosphoribosyltransferase (ATPPRT), EC 2.4.2.17
   ATP + 5-Phospho-alpha-D-ribose 1-diphosphate → Diphosphate + 1-(5-Phosphoribosyl)-ATP  (cytosol)
   Genes: hisG [WP_008391334_1]

4. Phosphoribosyl-ATP pyrophosphatase (PRATPP), EC 3.6.1.31
   H2O + 1-(5-Phosphoribosyl)-ATP → H+ + Diphosphate + 1-(5-Phosphoribosyl)-AMP  (cytosol)
   Genes: hisI [WP_008391331_1]

5. Phosphoribosyl-AMP cyclohydrolase (PRAMPC), EC 3.5.4.19
   H2O + 1-(5-Phosphoribosyl)-AMP → 1-(5-Phosphoribosyl)-5-[(5-phosphoribosylamino)methylideneamino]imidazole-4-carboxamide  (cytosol)
   Genes: hisI [WP_008391331_1]

6. 1-(5-phosphoribosyl)-5-[(5-phosphoribosylamino)methylideneamino)imidazole-4-carboxamide isomerase (PRMICI), EC 5.3.1.16
   1-(5-Phosphoribosyl)-5-[(5-phosphoribosylamino)methylideneamino]imidazole-4-carboxamide ⇌ 5-[(5-phospho-1-deoxyribulos-1-ylamino)methylideneamino]-1-(5-phosphoribosyl)imidazole-4-carboxamide  (cytosol)
   Genes: hisA [WP_008394132_1]

7. Imidazole-glycerol-3-phosphate synthase (IG3PS), EC 4.1.3.-
   L-Glutamine + 5-[(5-phospho-1-deoxyribulos-1-ylamino)methylideneamino]-1-(5-phosphoribosyl)imidazole-4-carboxamide → 5-Amino-1-(5-Phospho-D-ribosyl)imidazole-4-carboxamide + D-erythro-1-(Imidazol-4-yl)glycerol 3-phosphate + L-Glutamate + H+  (cytosol)
   Genes: WP_077326902.1 or WP_077326904.1 or (WP_077326902.1 and WP_077326904.1)

8. Imidazoleglycerol-phosphate dehydratase (IGPDH), EC 4.2.1.19
   D-erythro-1-(Imidazol-4-yl)glycerol 3-phosphate → H2O + 3-(Imidazol-4-yl)-2-oxopropyl phosphate  (cytosol)
   Genes: WP_008391332.1

9. Histidinol-phosphate transaminase (HSTPT), EC 2.6.1.9
   L-Glutamate + 3-(Imidazol-4-yl)-2-oxopropyl phosphate → 2-Oxoglutarate + L-Histidinol phosphate  (cytosol)
   Genes: WP_077326718.1

10. Histidinol-phosphatase (HISTP), EC 3.1.3.15
   H2O + L-Histidinol phosphate → L-Histidinol + Phosphate  (cytosol)
   Genes: WP_077325386.1

11. Histidinol dehydrogenase (HISTD), EC 1.1.1.23
   H2O + L-Histidinol + 2 NAD+ → 3 H+ + L-Histidine + 2 NADH  (cytosol)
   Genes: WP_055160530.1

Genes: WP_077325950.1, hisG, WP_055160530.1, WP_077325386.1, WP_077326718.1, WP_077326902.1, WP_077326904.1, WP_008391332.1, hisI, hisA, RBI15_RS00245